One subsystem of Pseudomonas_aeruginosa_W91453_SEED_model (liaochen1988/Source_code_for_Pseudomonas_Metabolomics_Paper), a genome-scale metabolic model of Pseudomonas aeruginosa: 20 reactions and 30 genes.
The model file names no subsystems; reactions are grouped by the subsystem or pathway that their identifiers have in BiGG, VMH, KEGG or MetaCyc, so a group may be only a fragment of its pathway.

1. 5-Amino-2-oxopentanoate:2-oxoglutarate aminotransferase, EC 2.6.1.9
   2-Oxoglutarate + L-histidinol-phosphate ⇌ L-Glutamate + imidazole acetol-phosphate  (cytosol_0)
   Genes: fig|287.6639.peg.5434 and fig|287.6639.peg.1949

2. N-Formyl-L-glutamate amidohydrolase, EC 3.5.1.68
   H2O + N-Formyl-L-glutamate ⇌ L-Glutamate + Formate  (cytosol_0)
   Genes: fig|287.6639.peg.6226

3. N-Formimino-L-glutamate formiminohydrolase, EC 3.5.3.8
   L-Glutamate + Formamide → H2O + N-Formimino-L-glutamate  (cytosol_0)
   Genes: fig|287.6639.peg.1939 or fig|287.6639.peg.5979

4. N-Formimino-L-glutamate iminohydrolase, EC 3.5.3.13
   H2O + N-Formimino-L-glutamate ⇌ NH3 + N-Formyl-L-glutamate  (cytosol_0)
   Genes: fig|287.6639.peg.6241

5. 5-Formiminotetrahydrofolate:L-glutamate N-formiminotransferase, EC 2.1.2.5
   L-Glutamate + 5-Formiminotetrahydrofolate ⇌ Tetrahydrofolate + N-Formimino-L-glutamate  (cytosol_0)
   Genes: fig|287.6639.peg.18

6. N-Formyl-L-aspartate amidohydrolase, EC 3.5.1.15, 3.5.1.8
   H2O + N-Formyl-L-aspartate ⇌ L-Aspartate + Formate  (cytosol_0)
   Genes: fig|287.6639.peg.6046

7. 1 5 phospho D ribosyl ATP diphosphate phospho alpha D ribosyl transferase, EC 2.4.2.17
   ATP + PRPP → PPi + H+ + Phosphoribosyl-ATP  (cytosol_0)
   Genes: unknown gene and fig|287.6639.peg.6067

8. Phosphoribosyl-ATP pyrophosphohydrolase, EC 3.6.1.31
   H2O + Phosphoribosyl-ATP → PPi + 2 H+ + Phosphoribosyl-AMP  (cytosol_0)
   Genes: fig|287.6639.peg.6200 and fig|287.6639.peg.6201

9. 1-(5-phospho-D-ribosyl)-AMP 1,6-hydrolase, EC 3.5.4.19
   H2O + Phosphoribosyl-AMP ⇌ phosphoribosylformiminoaicar-phosphate  (cytosol_0)
   Genes: (fig|287.6639.peg.6201 and fig|287.6639.peg.6200) or fig|287.6639.peg.4452

10. N 5 Phospho D ribosylformimino 5 amino 1 5 phospho D ribosyl 4 imidazolecarboxamide ketol isomerase, EC 5.3.1.16
   H+ + phosphoribosylformiminoaicar-phosphate ⇌ phosphoribulosylformimino-AICAR-phosphate  (cytosol_0)
   Genes: fig|287.6639.peg.6276

11. Imidazole-glycerol-3-phosphate synthase, EC 2.4.2.-, 4.1.3.-, 4.3.2.10
   L-Glutamine + phosphoribulosylformimino-AICAR-phosphate → L-Glutamate + 2 H+ + D-erythro-imidazol-glycerol-phosphate + AICAR  (cytosol_0)
   Genes: unknown gene and fig|287.6639.peg.6275

12. D-erythro-1-(Imidazol-4-yl)glycerol 3-phosphate hydro-lyase, EC 4.2.1.19
   D-erythro-imidazol-glycerol-phosphate → H2O + imidazole acetol-phosphate  (cytosol_0)
   Genes: fig|287.6639.peg.6279 or fig|287.6639.peg.434

13. L-Histidinol-phosphate phosphohydrolase, EC 3.1.3.15
   H2O + L-histidinol-phosphate → Phosphate + L-Histidinol  (cytosol_0)
   Genes: fig|287.6639.peg.6

14. L-Histidinol:NAD+ oxidoreductase, EC 1.1.1.23
   NAD + L-Histidinol ⇌ NADH + H+ + L-Histidinal  (cytosol_0)
   Genes: fig|287.6639.peg.5435 or fig|287.6639.peg.5435

15. L-Histidinal:NAD+ oxidoreductase, EC 1.1.1.23
   H2O + NAD + L-Histidinal → NADH + 2 H+ + L-Histidine  (cytosol_0)
   Genes: fig|287.6639.peg.5435 or fig|287.6639.peg.5435

16. L histidine ammonia lyase urocanate forming, EC 4.3.1.3
   L-Histidine → NH3 + Urocanate  (cytosol_0)
   Genes: fig|287.6639.peg.6228 or fig|287.6639.peg.6233

17. 4,5-Dihydro-4-oxo-5-imidazolepropanoate hydro-lyase, EC 4.2.1.49
   H+ + 4-Imidazolone-5-propanoate ⇌ H2O + Urocanate  (cytosol_0)
   Genes: fig|287.6639.peg.6235

18. L histidine carboxy lyase histamine forming, EC 4.1.1.22, 4.1.1.28
   H+ + L-Histidine ⇌ CO2 + Histamine  (cytosol_0)
   Genes: fig|287.6639.peg.1425

19. 4-imidazolone-5-propanoate amidohydrolase, EC 3.5.2.7
   H2O + H+ + 4-Imidazolone-5-propanoate → N-Formimino-L-glutamate  (cytosol_0)
   Genes: fig|287.6639.peg.6227

20. Imidazole acetaldehyde:NAD+ oxidoreductase, EC 1.2.1.3
   H2O + NAD + Imidazole acetaldehyde → NADH + 2 H+ + 4-Imidazoleacetate  (cytosol_0)
   Genes: fig|287.6639.peg.243 or fig|287.6639.peg.399 or fig|287.6639.peg.3691 or fig|287.6639.peg.804 or fig|287.6639.peg.1046 or fig|287.6639.peg.6553 or fig|287.6639.peg.3540

Genes: fig|287.6639.peg.5434, fig|287.6639.peg.1949, fig|287.6639.peg.6228, fig|287.6639.peg.6233, fig|287.6639.peg.6241, fig|287.6639.peg.6067, fig|287.6639.peg.6, fig|287.6639.peg.5435, fig|287.6639.peg.6226, fig|287.6639.peg.6201, fig|287.6639.peg.6200, fig|287.6639.peg.4452, fig|287.6639.peg.6276, fig|287.6639.peg.6227, fig|287.6639.peg.6046, fig|287.6639.peg.6275, fig|287.6639.peg.243, fig|287.6639.peg.399, fig|287.6639.peg.3691, fig|287.6639.peg.804, fig|287.6639.peg.1046, fig|287.6639.peg.6553, fig|287.6639.peg.3540, fig|287.6639.peg.1939, fig|287.6639.peg.5979, fig|287.6639.peg.6235, fig|287.6639.peg.1425, fig|287.6639.peg.6279, fig|287.6639.peg.434, fig|287.6639.peg.18

Subsystem: Histidine metabolism